A KEGG organism pathway
Organism: Arthrobacter sp. Helios (Prokaryotes > Bacteria > Actinomycetota > Arthrobacter)
The steps and any description are KEGG's general ones. This genome's genes are matched to them by orthology.
Only part of this genome's gene assignments is listed here.

## Reactions
Hexadecanoic acid => Palmitoyl-CoA. ATP + Hexadecanoic acid + CoA <=> AMP + Palmitoyl-CoA + Diphosphate (R01280, EC 6.2.1.3). Catalysed by long-chain-fatty-acid---CoA ligase: ArtHe_02450.

Name of this pathway: Fatty acid metabolism - Arthrobacter sp. Helios
KEGG pathway artl01212
Class: Pathway map

## Modules complete in this genome
beta-Oxidation, acyl-CoA synthesis (M00086)
